AGORA2 Staphylococcus aureus M1216: genome-scale metabolic model of Staphylococcus aureus M1216 (version 2.01)
AGORA2 reconstructs the metabolism of human-associated microbes: drafts from KBase/ModelSEED refined with the DEMETER pipeline (Heinken et al. 2023, PMID 36658342).

The model has 1410 reactions, 1177 metabolites and 842 genes. Metabolites by compartment: cytosol 1010, extracellular space 167.

Subsystems (reactions, genes):
- Transport, extracellular: 190, 155
- Exchange/demand reaction: 184, 111
- Glycerophospholipid metabolism: 161, 23
- Fatty acid synthesis: 123, 10
- Cell wall biosynthesis: 74, 32
- Nucleotide interconversion: 67, 30
- Valine, leucine, and isoleucine metabolism: 33, 25
- Glycolysis/gluconeogenesis: 32, 31
- Arginine and proline metabolism: 27, 28
- Ubiquinone and other terpenoid-quinone biosynthesis: 24, 11
- Folate metabolism: 24, 18
- Pyrimidine synthesis: 23, 14
- Pyruvate metabolism: 22, 26
- Glycine, serine, alanine, and threonine metabolism: 22, 23
- Citric acid cycle: 21, 21
- Pentose phosphate pathway: 20, 21
- Methionine and cysteine metabolism: 18, 20
- Peptide metabolism: 18, 3
- Histidine metabolism: 17, 17
- Reactions with no subsystem: 15, 21
- Vitamin B2 metabolism: 14, 13
- Aminosugar metabolism: 13, 16
- Vitamin B12 metabolism: 11, 3
- CoA synthesis: 11, 10
- Purine synthesis: 11, 11
- Phenylalanine metabolism: 11, 11
- Purine catabolism: 10, 9
- Heme synthesis: 10, 10
- Pyrimidine catabolism: 10, 4
- NAD metabolism: 10, 8
- Lysine metabolism: 9, 10
- Galactose metabolism: 9, 6
- Tryptophan metabolism: 9, 14
- Fatty acid oxidation: 9, 8
- Thiamine metabolism: 9, 9
- Alanine and aspartate metabolism: 8, 8
- Drug metabolism: 7, 4
- Glutamate metabolism: 7, 8
- Terpenoid backbone biosynthesis: 7, 5
- Glyoxylate and dicarboxylate metabolism: 7, 9
- Glutathione metabolism: 6, 4
- Urea cycle: 6, 7
- Cholesterol metabolism: 6, 5
- Fructose and mannose metabolism: 6, 6
- Propanoate metabolism: 5, 7
- Butanoate metabolism: 5, 5
- Biotin metabolism: 5, 6
- Squalene and cholesterol synthesis: 5, 6
- Starch and sucrose metabolism: 5, 3
- Unassigned: 5, 4
- Beta-alanine metabolism: 4, 3
- Nucleotide salvage pathway: 4, 4
- Vitamin B6 metabolism: 3, 4
- Pentose and glucuronate interconversions: 3, 3
- Tetrahydrobiopterin metabolism: 3, 2
- Naphthalene degradation: 3, 1
- Inositol phosphate metabolism: 3, 1
- Tyrosine metabolism: 3, 4
- ROS detoxification: 3, 8
- Polycyclic aromatic hydrocarbon degradation: 2, 1
- Aminobenzoate degradation: 2, 2
- Methane metabolism: 2, 2
- Oxidative phosphorylation: 2, 5
- tRNA Charging: 2, 2
- Nitrogen metabolism: 2, 1
- Sulfur metabolism: 2, 4
- Benzoate degradation: 1, 1
- Miscellaneous: 1, 0
- Selenoamino acid metabolism: 1, 2
- Biosynthesis of siderophore group nonribosomal peptides: 1, 1
- Lipoate metabolism: 1, 2
- Others: 1, 1